# Glycolysis / Gluconeogenesis - Buchnera aphidicola G002 (Myzus persicae)
KEGG pathway bapg00010
Organism: Buchnera aphidicola G002 (Myzus persicae) (Prokaryotes > Bacteria > Enterobacteria > Buchnera)
Genes are placed on KEGG's reference pathway by orthology. The organism may not use every step.
Class: Metabolism > Carbohydrate metabolism

Glycolysis is the process of converting glucose into pyruvate and generating small amounts of ATP (energy) and NADH (reducing power). It is a central pathway that produces important precursor metabolites: six-carbon compounds of glucose-6P and fructose-6P and three-carbon compounds of glycerone-P, glyceraldehyde-3P, glycerate-3P, phosphoenolpyruvate, and pyruvate. Acetyl-CoA, another important precursor metabolite, is produced by oxidative decarboxylation of pyruvate. When the enzyme genes of this pathway are examined in completely sequenced genomes, the reaction steps of three-carbon compounds from glycerone-P to pyruvate form a conserved core module, which is found in almost all organisms and which sometimes contains operon structures in bacterial genomes. Gluconeogenesis is a synthesis pathway of glucose from noncarbohydrate precursors. It is essentially a reversal of glycolysis with minor variations of alternative paths.

Glycolysis, core module involving three-carbon compounds (module M00002, complete in this genome):
(1) Glycerone phosphate <=> D-Glyceraldehyde 3-phosphate. D-Glyceraldehyde 3-phosphate <=> Glycerone phosphate (R01015, EC 5.3.1.1). Catalysed by triosephosphate isomerase (TIM): tpia (BUMPG002_CDS00290).
(2) D-Glyceraldehyde 3-phosphate <=> 3-Phospho-D-glyceroyl phosphate. D-Glyceraldehyde 3-phosphate + Orthophosphate + NAD+ <=> 3-Phospho-D-glyceroyl phosphate + NADH + H+ (R01061, EC 1.2.1.12). Catalysed by glyceraldehyde 3-phosphate dehydrogenase (phosphorylating): gapa (BUMPG002_CDS00300).
(3) 3-Phospho-D-glyceroyl phosphate <=> 3-Phospho-D-glycerate. ATP + 3-Phospho-D-glycerate <=> ADP + 3-Phospho-D-glyceroyl phosphate (R01512, EC 2.7.2.3). Catalysed by phosphoglycerate kinase: pgk (BUMPG002_CDS00149).
(4) 3-Phospho-D-glycerate <=> 2-Phospho-D-glycerate. 2-Phospho-D-glycerate <=> 3-Phospho-D-glycerate (R01518, EC 5.4.2.11). Catalysed by 2,3-bisphosphoglycerate-dependent phosphoglycerate mutase: gpma (BUMPG002_CDS00293).
(5) 2-Phospho-D-glycerate <=> Phosphoenolpyruvate. 2-Phospho-D-glycerate <=> Phosphoenolpyruvate + H2O (R00658, EC 4.2.1.11). Catalysed by enolase 1/2/3: eno (BUMPG002_CDS00184).
(6) Phosphoenolpyruvate => Pyruvate. ATP + Pyruvate <=> ADP + Phosphoenolpyruvate (R00200, EC 2.7.1.40). Catalysed by pyruvate kinase: pyka (BUMPG002_CDS00274).

Pyruvate oxidation, pyruvate => acetyl-CoA (module M00307, complete in this genome):
(1) Pyruvate + Thiamin diphosphate => 2-(alpha-Hydroxyethyl)thiamine diphosphate. Pyruvate + Thiamin diphosphate <=> 2-(alpha-Hydroxyethyl)thiamine diphosphate + CO2 (R00014, EC 1.2.4.1). Catalysed by pyruvate dehydrogenase E1 component: acee (BUMPG002_CDS00390).
(2) 2-(alpha-Hydroxyethyl)thiamine diphosphate + Enzyme N6-(lipoyl)lysine <=> [Dihydrolipoyllysine-residue acetyltransferase] S-acetyldihydrolipoyllysine + Thiamin diphosphate (R03270, EC 1.2.4.1). Catalysed by pyruvate dehydrogenase E1 component: acee.
(3) [Dihydrolipoyllysine-residue acetyltransferase] S-acetyldihydrolipoyllysine <=> Acetyl-CoA + Enzyme N6-(dihydrolipoyl)lysine. Acetyl-CoA + Enzyme N6-(dihydrolipoyl)lysine <=> CoA + [Dihydrolipoyllysine-residue acetyltransferase] S-acetyldihydrolipoyllysine (R02569, EC 2.3.1.12). Catalysed by pyruvate dehydrogenase E2 component (dihydrolipoyllysine-residue acetyltransferase): acef (BUMPG002_CDS00389).
- Alternative to steps 1-3: Pyruvate => Acetyl-CoA. Pyruvate + CoA + NAD+ <=> Acetyl-CoA + CO2 + NADH + H+ (R00209, EC 1.2.1.104). Catalysed by pyruvate dehydrogenase E1 component: acee; dihydrolipoyl dehydrogenase: lpda (BUMPG002_CDS00388); pyruvate dehydrogenase E2 component (dihydrolipoyllysine-residue acetyltransferase): acef.
(4) Enzyme N6-(dihydrolipoyl)lysine <=> Enzyme N6-(lipoyl)lysine. Enzyme N6-(dihydrolipoyl)lysine + NAD+ <=> Enzyme N6-(lipoyl)lysine + NADH + H+ (R07618, EC 1.8.1.4). Catalysed by dihydrolipoyl dehydrogenase: lpda.

Glycolysis (Embden-Meyerhof pathway), glucose => pyruvate (module M00001, partly present):
(1) alpha-D-Glucose => alpha-D-Glucose 6-phosphate. Reaction R01786 or R02189 or R09085. No gene is listed for this step.
(2) alpha-D-Glucose 6-phosphate <=> D-Fructose 6-phosphate (R13199, EC 5.3.1.9). Catalysed by glucose-6-phosphate isomerase: pgi (BUMPG002_CDS00032).
(3) D-Fructose 6-phosphate => D-Fructose 1,6-bisphosphate. ATP + D-Fructose 6-phosphate <=> ADP + D-Fructose 1,6-bisphosphate (R00756, EC 2.7.1.11). Catalysed by 6-phosphofructokinase 1: pfka (BUMPG002_CDS00292).
(4) D-Fructose 1,6-bisphosphate <=> Glycerone phosphate + D-Glyceraldehyde 3-phosphate (R01068, EC 4.1.2.13). Catalysed by fructose-bisphosphate aldolase, class II: fba (BUMPG002_CDS00148).
(5) Glycerone phosphate <=> D-Glyceraldehyde 3-phosphate. Reaction R01015 (tpia), as in step 1 of module M00002.
(6) D-Glyceraldehyde 3-phosphate <=> 3-Phospho-D-glyceroyl phosphate. Reaction R01061 (gapa), as in step 2 of module M00002.
(7) 3-Phospho-D-glyceroyl phosphate <=> 3-Phospho-D-glycerate. Reaction R01512 (pgk), as in step 3 of module M00002.
(8) 3-Phospho-D-glycerate <=> 2-Phospho-D-glycerate. Reaction R01518 (gpma), as in step 4 of module M00002.
(9) 2-Phospho-D-glycerate <=> Phosphoenolpyruvate. Reaction R00658 (eno), as in step 5 of module M00002.
(10) Phosphoenolpyruvate => Pyruvate. Reaction R00200 (pyka), as in step 6 of module M00002.

Further reactions:
- alpha-D-Glucose 6-phosphate <=> beta-D-Glucose 6-phosphate (R02739, EC 5.3.1.9). Catalysed by glucose-6-phosphate isomerase: pgi.
- alpha-D-Glucose 6-phosphate <=> beta-D-Fructose 6-phosphate (R02740, EC 5.3.1.9). Catalysed by glucose-6-phosphate isomerase: pgi.
- D-Glucose => alpha-D-Glucose 6-phosphate. Protein N(pi)-phospho-L-histidine + D-Glucose <=> Protein histidine + alpha-D-Glucose 6-phosphate (R02738, EC 2.7.1.199). Catalysed by sugar PTS system EIIA component: crr (BUMPG002_CDS00528); glucose PTS system EIICB or EIICBA component: ptsg (BUMPG002_CDS00241).
- Salicin => Salicin 6-phosphate. Protein N(pi)-phospho-L-histidine + Salicin <=> Protein histidine + Salicin 6-phosphate (R04394, EC 2.7.1.-). Catalysed by sugar PTS system EIIA component: crr.
- Arbutin => Arbutin 6-phosphate. Protein N(pi)-phospho-L-histidine + Arbutin <=> Protein histidine + Arbutin 6-phosphate (R05132, EC 2.7.1.-). Catalysed by sugar PTS system EIIA component: crr.

Modules complete in this genome:
- Glycolysis, core module involving three-carbon compounds (M00002)
- Pyruvate oxidation, pyruvate => acetyl-CoA (M00307)
